Reactions with no subsystem in an organism or community that the file does not name (part 7 of 8)
Subsystem of model_updatedBiggDatabase (BioSystemsUM/bit-analysis), a genome-scale metabolic model of an organism or community that the file does not name. It holds 1121 reactions and 343 genes.

- 3htd71013coa m 3-hydroxy-(7Z,10Z,13Z)-tetradecatrienoyl-CoA + nad m Nicotinamide adenine dinucleotide => 3otd71013coa m 3-oxo-(7Z,10Z,13Z)-tetradecatrienoyl-CoA + h m H+ + nadh m Nicotinamide adenine dinucleotide - reduced in the mitochondria. nad m+3htd71013coa m→h m+nadh m+3otd71013coa m, encoded by WP_012382419 or WP_004083473.
- 3hod9coa m 3-hydroxy-(9Z)-octadecenoyl-CoA + nad m Nicotinamide adenine dinucleotide => 3ood9coa m 3-oxo-(9Z)-octadecenoyl-CoA + h m H+ + nadh m Nicotinamide adenine dinucleotide - reduced in the mitochondria. nad m+3hod9coa m→h m+nadh m+3ood9coa m, encoded by WP_012382419 or WP_004083473.
- 3hdc69coa m 3-hydroxy-(6Z,9Z)-decadienoyl-CoA + nad m Nicotinamide adenine dinucleotide => h m H+ + 3odc69coa m 3-oxo-(6Z,9Z)-decadienoyl-CoA + nadh m Nicotinamide adenine dinucleotide - reduced in the mitochondria. nad m+3hdc69coa m→h m+nadh m+3odc69coa m, encoded by WP_012382419 or WP_004083473.
- 3hdc6coa m 3-hydroxy-(6Z)-decenoyl-CoA + nad m Nicotinamide adenine dinucleotide => 3odc6coa m 3-oxo-(6Z)-decenoyl-CoA + h m H+ + nadh m Nicotinamide adenine dinucleotide - reduced in the mitochondria. nad m+3hdc6coa m→h m+nadh m+3odc6coa m, encoded by WP_012382419 or WP_004083473.
- 3htdcoa m (S)-3-Hydroxytetradecanoyl-CoA + nad m Nicotinamide adenine dinucleotide => 3otdcoa m 3-Oxotetradecanoyl-CoA + h m H+ + nadh m Nicotinamide adenine dinucleotide - reduced in the mitochondria. h m+nadh m+3otdcoa m←nad m+3htdcoa m (EC 1.1.1.211, 1.1.1.35), encoded by WP_012382419 or WP_004083473.
- 3htd710coa m 3-hydroxy-(7Z,10Z)-tetradecadienoyl-CoA + nad m Nicotinamide adenine dinucleotide => h m H+ + 3otd710coa m 3-oxo-(7Z,10Z)-tetradecadienoyl-CoA + nadh m Nicotinamide adenine dinucleotide - reduced in the mitochondria. nad m+3htd710coa m→h m+nadh m+3otd710coa m, encoded by WP_012382419 or WP_004083473.
- 3hhd710coa m 3-hydroxy-(7Z,10Z)-hexadecadienoyl-CoA + nad m Nicotinamide adenine dinucleotide => h m H+ + 3ohd710coa m 3-oxo-(7Z,10Z)-hexadecadienoyl-CoA + nadh m Nicotinamide adenine dinucleotide - reduced in the mitochondria. nad m+3hhd710coa m→h m+nadh m+3ohd710coa m, encoded by WP_012382419 or WP_004083473.
- 3hhd6912coa m 3-hydroxy-(6Z,9Z,12Z)-hexadecatrienoyl-CoA + nad m Nicotinamide adenine dinucleotide => h m H+ + 3ohd6912coa m 3-oxo-(6Z,9Z,12Z)-hexadecatrienoyl-CoA + nadh m Nicotinamide adenine dinucleotide - reduced in the mitochondria. nad m+3hhd6912coa m→h m+nadh m+3ohd6912coa m, encoded by WP_012382419 or WP_004083473.
- nad m Nicotinamide adenine dinucleotide + 3hdd58coa m 3-hydroxy-(5Z,8Z)-dodecadienoyl-CoA => 3odd58coa m 3-oxo-(5Z,8Z)-dodecadienoyl-CoA + h m H+ + nadh m Nicotinamide adenine dinucleotide - reduced in the mitochondria. nad m+3hdd58coa m→h m+nadh m+3odd58coa m, encoded by WP_012382419 or WP_004083473.
- 2 coa m Coenzyme A + 2 h2o m H2O H2O + hptcoa m Heptanoyl-COA + 2 fad m Flavin adenine dinucleotide oxidized + 2 nad m Nicotinamide adenine dinucleotide => 2 fadh2 m Flavin adenine dinucleotide reduced + ppcoa m Propanoyl-CoA + 2 h m H+ + 2 accoa m Acetyl-CoA + 2 nadh m Nicotinamide adenine dinucleotide - reduced in the mitochondria. 2.0coa m+2.0fad m+2.0h2o m+2.0nad m+hptcoa m→2.0accoa m+2.0fadh2 m+2.0h m+2.0nadh m+ppcoa m, no gene assigned.
- hom L m L-Homoserine + accoa m Acetyl-CoA <=> achms m O Acetyl L homoserine C6H11NO4 + coa m Coenzyme A in the mitochondria. accoa m+hom L m⇌coa m+achms m, encoded by WP_004088494.
- succ m Succinate + coa m Coenzyme A + atp m ATP C10H12N5O13P3 <=> succoa m Succinyl-CoA + adp m ADP C10H12N5O10P2 + pi m Phosphate in the mitochondria. atp m+coa m+succ m⇌adp m+pi m+succoa m (EC 6.2.1.5), no gene assigned.
- T4hcinnm m Trans 4 Hydroxycinnamate C9H7O3 + coa m Coenzyme A + atp m ATP C10H12N5O13P3 => coucoa m P coumaroyl CoA C30H38N7O18P3S1 + amp m AMP C10H12N5O7P + ppi m Diphosphate in the mitochondria. T4hcinnm m+atp m+coa m→amp m+coucoa m+ppi m (EC 6.2.1.12), encoded by WP_011097553.
- coucoa m P coumaroyl CoA C30H38N7O18P3S1 + coa m Coenzyme A + h2o m H2O H2O + nad m Nicotinamide adenine dinucleotide => 4hbzcoa m 4 hydroxybenoyl CoA C28H36N7O18P3S + h m H+ + accoa m Acetyl-CoA + nadh m Nicotinamide adenine dinucleotide - reduced in the mitochondria. coa m+coucoa m+h2o m+nad m→4hbzcoa m+accoa m+h m+nadh m, no gene assigned.
- myrsACP m Myristoyl-ACP (n-C14:0ACP) + 3 o2 m O2 O2 + 2 fadh2 m Flavin adenine dinucleotide reduced => pimACP m Pimeloyl-[acyl-carrier protein] + 3 h2o m H2O H2O + h m H+ + 2 fad m Flavin adenine dinucleotide oxidized + hptal m Heptanal in the mitochondria. 2.0fadh2 m+myrsACP m+3.0o2 m→2.0fad m+3.0h2o m+h m+pimACP m+hptal m, no gene assigned.
- 2hglut m 2-Hydroxyglutarate + fad m Flavin adenine dinucleotide oxidized => fadh2 m Flavin adenine dinucleotide reduced + akg m 2-Oxoglutarate in the mitochondria. fad m+2hglut m→akg m+fadh2 m, encoded by WP_004089932 or WP_004088327.
- q9 m Ubiquinone-9 + fadh2 m Flavin adenine dinucleotide reduced => q9h2 m Ubiquinol-9 + fad m Flavin adenine dinucleotide oxidized in the mitochondria. fadh2 m+q9 m→fad m+q9h2 m, no gene assigned.
- q9 m Ubiquinone-9 + glyc3p m Glycerol 3-phosphate <=> q9h2 m Ubiquinol-9 + dhap m Dihydroxyacetone phosphate in the mitochondria. glyc3p m+q9 m⇌dhap m+q9h2 m, encoded by WP_004088278.
- q9h2 m Ubiquinol-9 + 2 o2 m O2 O2 => q9 m Ubiquinone-9 + 2 sox m Superoxide in the mitochondria. 2.0o2 m+q9h2 m→q9 m+2.0sox m, no gene assigned.
- q9h2 m Ubiquinol-9 + fum m Fumarate <=> q9 m Ubiquinone-9 + succ m Succinate in the mitochondria. fum m+q9h2 m⇌succ m+q9 m, no gene assigned.
- 2 sox m Superoxide => o2 m O2 O2 + h2o2 m Hydrogen peroxide in the mitochondria. 2.0sox m→h2o2 m+o2 m, encoded by WP_004087549 or WP_004572877.
- 3hdc7coa m 3-hydroxy-(7Z)-decenoyl-CoA + nad m Nicotinamide adenine dinucleotide => h m H+ + 3odc7coa m 3-oxo-(7Z)-decenoyl-CoA + nadh m Nicotinamide adenine dinucleotide - reduced in the mitochondria. nad m+3hdc7coa m→h m+nadh m+3odc7coa m, encoded by WP_012382419 or WP_004083473.
- 3hod91215coa m 3-hydroxy-(9Z,12Z,15Z)-octadecatrienoyl-CoA + nad m Nicotinamide adenine dinucleotide => h m H+ + 3ood91215coa m 3-oxo-(9Z,12Z,15Z)-octadecatrienoyl-CoA + nadh m Nicotinamide adenine dinucleotide - reduced in the mitochondria. nad m+3hod91215coa m→h m+nadh m+3ood91215coa m, encoded by WP_012382419 or WP_004083473.
- 3hocoa m (S)-3-Hydroxyoctanoyl-CoA + nad m Nicotinamide adenine dinucleotide => h m H+ + nadh m Nicotinamide adenine dinucleotide - reduced + 3oocoa m 3-Oxooctanoyl-CoA in the mitochondria. h m+nadh m+3oocoa m←nad m+3hocoa m (EC 1.1.1.211, 1.1.1.35), encoded by WP_012382419 or WP_004083473.
- 3hoc7coa m 3-hydroxy-(7Z)-octenoyl-CoA + nad m Nicotinamide adenine dinucleotide => 3ooc7coa m 3-oxo-(7Z)-octenoyl-CoA + h m H+ + nadh m Nicotinamide adenine dinucleotide - reduced in the mitochondria. nad m+3hoc7coa m→h m+nadh m+3ooc7coa m, encoded by WP_012382419 or WP_004083473.
- 3hdd5811coa m 3-hydroxy-(5Z,8Z,11Z)-dodecatrienoyl-CoA + nad m Nicotinamide adenine dinucleotide => h m H+ + 3odd5811coa m 3-oxo-(5Z,8Z,11Z)-dodecatrienoyl-CoA + nadh m Nicotinamide adenine dinucleotide - reduced in the mitochondria. nad m+3hdd5811coa m→h m+nadh m+3odd5811coa m, encoded by WP_012382419 or WP_004083473.
- 3htd7coa m 3-hydroxy-(7Z)-tetradecenoyl-CoA + nad m Nicotinamide adenine dinucleotide => h m H+ + 3otd7coa m 3-oxo-(7Z)-tetradecenoyl-CoA + nadh m Nicotinamide adenine dinucleotide - reduced in the mitochondria. nad m+3htd7coa m→h m+nadh m+3otd7coa m, encoded by WP_012382419 or WP_004083473.
- 3hhd71013coa m 3-hydroxy-(7Z,10Z,13Z)-hexadecatrienoyl-CoA + nad m Nicotinamide adenine dinucleotide => h m H+ + 3ohd71013coa m 3-oxo-(7Z,10Z,13Z)-hexadecatrienoyl-CoA + nadh m Nicotinamide adenine dinucleotide - reduced in the mitochondria. nad m+3hhd71013coa m→h m+nadh m+3ohd71013coa m, encoded by WP_012382419 or WP_004083473.
- nad m Nicotinamide adenine dinucleotide + 3hoc5coa m 3-hydroxy-(5Z)-octenoyl-CoA => h m H+ + 3ooc5coa m 3-oxo-(5Z)-octenoyl-CoA + nadh m Nicotinamide adenine dinucleotide - reduced in the mitochondria. nad m+3hoc5coa m→h m+nadh m+3ooc5coa m, encoded by WP_012382419 or WP_004083473.
- 3htd5coa m 3-hydroxy-(5Z)-tetradecenoyl-CoA + nad m Nicotinamide adenine dinucleotide => 3otd5coa m 3-oxo-(5Z)-tetradecenoyl-CoA + h m H+ + nadh m Nicotinamide adenine dinucleotide - reduced in the mitochondria. nad m+3htd5coa m→h m+nadh m+3otd5coa m, encoded by WP_012382419 or WP_004083473.
- 3hodcoa m (S)-3-Hydroxyoctadecanoyl-CoA + nad m Nicotinamide adenine dinucleotide => h m H+ + 3ohodcoa m 3-Oxooctadecanoyl-CoA + nadh m Nicotinamide adenine dinucleotide - reduced in the mitochondria. nad m+3hodcoa m→h m+nadh m+3ohodcoa m, encoded by WP_012382419 or WP_004083473.
- 3hdd5coa m 3-hydroxy-(5Z)-dodecenoyl-CoA + nad m Nicotinamide adenine dinucleotide => h m H+ + 3odd5coc m 3-oxo-(5Z)-dodecenoyl-CoA + nadh m Nicotinamide adenine dinucleotide - reduced in the mitochondria. nad m+3hdd5coa m→h m+nadh m+3odd5coc m, encoded by WP_012382419 or WP_004083473.
- nad m Nicotinamide adenine dinucleotide + 3hhd912coa m 3-hydroxy-(9Z,12Z)-hexadecadienoyl-CoA => 3ohd912coa m 3-oxo-(9Z,12Z)-hexadecadienoyl-CoA + h m H+ + nadh m Nicotinamide adenine dinucleotide - reduced in the mitochondria. nad m+3hhd912coa m→h m+nadh m+3ohd912coa m, encoded by WP_012382419 or WP_004083473.
- 3hdcoa m (S)-3-Hydroxydecanoyl-CoA + nad m Nicotinamide adenine dinucleotide => 3odcoa m 3-Oxodecanoyl-CoA + h m H+ + nadh m Nicotinamide adenine dinucleotide - reduced in the mitochondria. h m+nadh m+3odcoa m←nad m+3hdcoa m (EC 1.1.1.211, 1.1.1.35), encoded by WP_012382419 or WP_004083473.
- 3htd5811coa m 3-hydroxy-(5Z,8Z,11Z)-tetradecatrienoyl-CoA + nad m Nicotinamide adenine dinucleotide => 3otd5811coa m 3-oxo-(5Z,8Z,11Z)-tetradecatrienoyl-CoA + h m H+ + nadh m Nicotinamide adenine dinucleotide - reduced in the mitochondria. nad m+3htd5811coa m→h m+nadh m+3otd5811coa m, encoded by WP_012382419 or WP_004083473.
- pyr m Pyruvate + asn L m L-Asparagine <=> ala L m L-Alanine + 2oxosucc m 2-Oxosuccinamate in the mitochondria. asn L m+pyr m⇌ala L m+2oxosucc m, encoded by WP_004085070.
- 2oxosucc m 2-Oxosuccinamate + h2o m H2O H2O => nh4 m Ammonium + oaa m Oxaloacetate in the mitochondria. h2o m+2oxosucc m→nh4 m+oaa m, encoded by WP_004088445.
- glx m Glyoxylate + 4abut m 4-Aminobutanoate => gly m Glycine + sucsal m Succinic semialdehyde in the mitochondria. 4abut m+glx m→gly m+sucsal m, encoded by WP_004089174 or WP_012382421.
- ru5p D h D-Ribulose 5-phosphate <=> xu5p D h D-Xylulose 5-phosphate in the chloroplast. ru5p D h⇌xu5p D h (EC 5.1.3.1), encoded by WP_004572980.
- nmn c NMN C11H14N2O8P + h2o c H2O H2O => pi c Phosphate + rnam c N Ribosylnicotinamide C11H15N2O5 in the cytosol. h2o c+nmn c→pi c+rnam c (EC 3.1.3.5), no gene assigned.
- urcan c Urocanate C6H5N2O2 + h2o c H2O H2O => 4izp c 4-Imidazolone-5-propanoate in the cytosol. h2o c+urcan c⇌4izp c (EC 4.2.1.49), no gene assigned. Closed in the default model.
- asp L c L-Aspartate + h2o c H2O H2O + o2 c O2 O2 => h2o2 c Hydrogen peroxide + oaa c Oxaloacetate + nh4 c Ammonium in the cytosol. asp L c+h2o c+o2 c→h2o2 c+nh4 c+oaa c (EC 1.4.3.16, 1.4.3.2), encoded by WP_004089284 or WP_004572875.
- 1agpc181 c 1-18:1(9Z)-2-lysophosphatidylcholine + h2o c H2O H2O => h c H+ + ocdcea c Octadecenoate (n-C18:1) + g3pc c Sn-Glycero-3-phosphocholine in the cytosol. h2o c+1agpc181 c→g3pc c+h c+ocdcea c, encoded by WP_004087316.
- 1agpc182 c 1-18:2(9Z,12Z)-2-lysophosphatidylcholine + h2o c H2O H2O => lnlc c Linoleic acid (all cis C18:2) n-6 + h c H+ + g3pc c Sn-Glycero-3-phosphocholine in the cytosol. h2o c+1agpc182 c→g3pc c+h c+lnlc c, encoded by WP_004087316.
- dcacoa c Decanoyl-CoA (n-C10:0CoA) + h2o c H2O H2O => h c H+ + dca c Decanoate (n-C10:0) + coa c Coenzyme A in the cytosol. dcacoa c+h2o c→coa c+dca c+h c (EC 3.1.2.2), encoded by WP_004088074.
- 2pglyc c 2-Phosphoglycolate + h2o c H2O H2O => pi c Phosphate + glyclt c Glycolate C2H3O3 in the cytosol. 2pglyc c+h2o c→glyclt c+pi c (EC 3.1.3.18), encoded by WP_004088499 or WP_011097657.
- glyclt c Glycolate C2H3O3 + q8 c Ubiquinone-8 => q8h2 c Ubiquinol-8 + glx c Glyoxylate in the cytosol. glyclt c+q8 c→glx c+q8h2 c, no gene assigned.
- glyclt c Glycolate C2H3O3 + o2 c O2 O2 => h2o2 c Hydrogen peroxide + glx c Glyoxylate in the cytosol. glyclt c+o2 c→glx c+h2o2 c (EC 1.1.3.15), encoded by WP_004089932 or WP_004088327.
- amp c AMP C10H12N5O7P + h2o c H2O H2O => pi c Phosphate + adn c Adenosine in the cytosol. amp c+h2o c→adn c+pi c (EC 3.1.3.5), encoded by WP_004084374.
- g6p B c Beta D glucose 6 phosphate C6H11O9P <=> g1p B c Beta D Glucose 1 phosphate C6H11O9P in the cytosol. g6p B c⇌g1p B c (EC 5.4.2.6), encoded by WP_011097657.
- 2npmhmobq m 2-Decaprenyl-3-methyl-5-hydroxy-6-methoxy-1,4-benzoquinone + amet m S-Adenosyl-L-methionine => q9 m Ubiquinone-9 + ahcys m S-Adenosyl-L-homocysteine + h m H+ in the mitochondria. amet m+2npmhmobq m→ahcys m+h m+q9 m, no gene assigned.
- acser h O-Acetyl-L-serine + h2s h Hydrogen sulfide => ac h Acetate + cys L h L-Cysteine in the chloroplast. acser h+h2s h→ac h+cys L h (EC 2.5.1.65, 2.5.1.47), encoded by WP_011097499 or WP_004088146.
- progly c L-Prolinylglycine + h2o c H2O H2O => pro L c L-Proline + gly c Glycine in the cytosol. h2o c+progly c→gly c+pro L c, encoded by WP_004087599.
- orn m Ornithine + cbp m Carbamoyl phosphate => h m H+ + citr L m L-Citrulline + pi m Phosphate in the mitochondria. orn m+cbp m→h m+pi m+citr L m (EC 2.1.3.3), encoded by WP_004087894.
- acorn c N2-Acetyl-L-ornithine + h2o c H2O H2O => ac c Acetate + orn c Ornithine in the cytosol. acorn c+h2o c→ac c+orn c (EC 3.5.1.14, 3.5.1.16), encoded by WP_004085242.
- lipa p KDO(2)-lipid (A) + pe181 p Phosphatidylethanolamine (dioctadec-11-enoyl, n-C18:1) => enlipa p Phosphoethanolamine KDO(2)-lipid (A) + 12dgr181 p 1,2-Diacyl-sn-glycerol (dioctadec-11-enoyl, n-C18:1) in the periplasm. lipa p+pe181 p→12dgr181 p+enlipa p, encoded by WP_004089903.
- murein5p5p p Two linked disacharide pentapeptide murein units (uncrosslinked, middle of chain) + h2o p H2O H2O => ala D p D-Alanine + murein5p4p p Two linked disacharide pentapeptide and tetrapeptide murein units (uncrosslinked, middle of chain) in the periplasm. h2o p+murein5p5p p→ala D p+murein5p4p p (EC 3.4.16.4), encoded by WP_042466467.
- murein5p4p p Two linked disacharide pentapeptide and tetrapeptide murein units (uncrosslinked, middle of chain) + h2o p H2O H2O => ala D p D-Alanine + murein4p4p p Two linked disacharide tetrapeptide murein units (uncrosslinked, middle of chain) in the periplasm. h2o p+murein5p4p p→ala D p+murein4p4p p (EC 3.4.16.4), encoded by WP_042466467.
- h2o p H2O H2O + murein4p4p p Two linked disacharide tetrapeptide murein units (uncrosslinked, middle of chain) => ala D p D-Alanine + murein4p3p p Two linked disacharide tetrapeptide and tripeptide murein units (uncrosslinked, middle of chain) in the periplasm. h2o p+murein4p4p p→ala D p+murein4p3p p (EC 3.4.17.13), no gene assigned.
- murein4p3p p Two linked disacharide tetrapeptide and tripeptide murein units (uncrosslinked, middle of chain) + h2o p H2O H2O => ala D p D-Alanine + murein3p3p p Two linked disacharide tripeptide murein units (uncrosslinked, middle of chain) in the periplasm. h2o p+murein4p3p p→ala D p+murein3p3p p (EC 3.4.17.13), no gene assigned.
- murein3p3p p Two linked disacharide tripeptide murein units (uncrosslinked, middle of chain) => 2 anhgm3p p N-Acetyl-D-glucosamine(anhydrous)N-Acetylmuramyl-tripeptide in the periplasm. murein3p3p p→2.0anhgm3p p, encoded by WP_004090648 or WP_012382650.
- murein4p3p p Two linked disacharide tetrapeptide and tripeptide murein units (uncrosslinked, middle of chain) => anhgm3p p N-Acetyl-D-glucosamine(anhydrous)N-Acetylmuramyl-tripeptide + anhgm4p p N-Acetyl-D-glucosamine(anhydrous)N-Acetylmuramyl-tetrapeptide in the periplasm. murein4p3p p→anhgm3p p+anhgm4p p, encoded by WP_004090648 or WP_012382650.
- h2o p H2O H2O + anhgm4p p N-Acetyl-D-glucosamine(anhydrous)N-Acetylmuramyl-tetrapeptide => ala D p D-Alanine + anhgm3p p N-Acetyl-D-glucosamine(anhydrous)N-Acetylmuramyl-tripeptide in the periplasm. anhgm4p p+h2o p→ala D p+anhgm3p p, no gene assigned.
- murein4p4p p Two linked disacharide tetrapeptide murein units (uncrosslinked, middle of chain) => 2 anhgm4p p N-Acetyl-D-glucosamine(anhydrous)N-Acetylmuramyl-tetrapeptide in the periplasm. murein4p4p p→2.0anhgm4p p, encoded by WP_004090648 or WP_012382650.
- lipa p KDO(2)-lipid (A) + pe161 p Phosphatidylethanolamine (dihexadec-9enoyl, n-C16:1) => enlipa p Phosphoethanolamine KDO(2)-lipid (A) + 12dgr161 p 1,2-Diacyl-sn-glycerol (dihexadec-9-enoyl, n-C16:1) in the periplasm. lipa p+pe161 p→12dgr161 p+enlipa p, encoded by WP_004089903.
- h2o c H2O H2O + 1agpe160 c 1-Acyl-sn-glycero-3-phosphoethanolamine (n-C16:0) => h c H+ + hdca c Hexadecanoate (n-C16:0) + g3pe c Sn-Glycero-3-phosphoethanolamine in the cytosol. h2o c+1agpe160 c→g3pe c+h c+hdca c, encoded by WP_004087316.
- man1p c D-Mannose 1-phosphate <=> man6p c D-Mannose 6-phosphate in the cytosol. man1p c⇌man6p c (EC 5.4.2.8), encoded by WP_004089079 or WP_004572931.
- o2 x O2 O2 + fadh2 x Flavin adenine dinucleotide reduced => h2o2 x Hydrogen peroxide + fad x Flavin adenine dinucleotide oxidized in the peroxisome/glyoxysome. o2 x+fadh2 x→h2o2 x+fad x, no gene assigned.
- asn L h L-Asparagine + trnaasn h TRNA Asn C10H17O10PR2 + atp h ATP C10H12N5O13P3 => amp h AMP C10H12N5O7P + asntrna h L-Asparaginyl-tRNA(Asn) + ppi h Diphosphate in the chloroplast. atp h+asn L h+trnaasn h→amp h+ppi h+asntrna h, encoded by WP_004090342.
- 3 h2o c H2O H2O + gtp c GTP C10H12N5O14P3 => for c Formate + 2 h c H+ + ppi c Diphosphate + 25dhpp c 2 5 Diamino 6 hydroxy 4 5 phosphoribosylamino pyrimidine C9H14N5O8P in the cytosol. gtp c+3.0h2o c→for c+2.0h c+ppi c+25dhpp c, encoded by WP_004089678.
- 34hpl m 3 4 Hydroxyphenyl lactate C9H9O4 => T4hcinnm m Trans 4 Hydroxycinnamate C9H7O3 + h2o m H2O H2O in the mitochondria. 34hpl m→T4hcinnm m+h2o m, no gene assigned.
- dhor S c (S)-Dihydroorotate + q8 c Ubiquinone-8 => q8h2 c Ubiquinol-8 + orot c Orotate C5H3N2O4 in the cytosol. dhor S c+q8 c→orot c+q8h2 c, encoded by WP_004090333.
- h2o c H2O H2O + mi1p D c 1D-myo-Inositol 1-phosphate => pi c Phosphate + inost c Myo-Inositol in the cytosol. h2o c+mi1p D c→inost c+pi c (EC 3.1.3.25), encoded by WP_004088505 or WP_011097521.
- h2o c H2O H2O + 14dhncoa c 1,4-dihydroxy-2-napthoyl-CoA => h c H+ + dhna c 1,4-Dihydroxy-2-naphthoate + coa c Coenzyme A in the cytosol. 14dhncoa c+h2o c→coa c+dhna c+h c, encoded by WP_004572900.
- occoa c Octanoyl-CoA (n-C8:0CoA) + h2o c H2O H2O => octa c Octanoate (n-C8:0) + h c H+ + coa c Coenzyme A in the cytosol. h2o c+occoa c→coa c+h c+octa c, encoded by WP_004088074.
- atp m ATP C10H12N5O13P3 + h2o m H2O H2O => h m H+ + adp m ADP C10H12N5O10P2 + pi m Phosphate in the mitochondria. atp m+h2o m→adp m+h m+pi m (EC 3.6.3.50, 3.6.3.51, 3.6.3.53, 3.6.3.54, 3.6.3.52, 3.6.1.15, 3.6.3.9, 3.6.3.8, 3.6.3.6, 3.6.3.7, 3.6.3.1, 3.6.3.5, 3.6.3.3, 3.6.3.4, 3.6.3.2, 3.6.3.10, 3.6.3.11, 3.6.3.12, 3.6.3.14, 3.6.3.15, 3.6.3.16, 3.6.3.17, 3.6.3.18, 3.6.3.19, 3.6.4.8, 3.6.4.7, 3.6.4.6, 3.6.4.5, 3.6.4.9, 3.6.3.20, 3.6.4.4, 3.6.3.21, 3.6.4.3, 3.6.3.22, 3.6.4.2, 3.6.4.1, 3.6.3.23, 3.6.3.24, 3.6.3.25, 3.6.3.26, 3.6.3.27, 3.6.3.28, 3.6.3.29, 3.6.3.31, 3.6.3.30, 3.6.3.32, 3.6.3.34, 3.6.3.33, 3.6.3.35, 3.6.3.36, 3.6.3.37, 3.6.3.38, 3.6.3.39, 3.6.1.8, 3.6.1.3, 3.6.3.40, 3.6.3.41, 3.6.4.10, 3.6.3.42, 3.6.3.43, 3.6.4.11, 3.6.1.5, 3.6.3.44, 3.6.4.12, 3.6.4.13, 3.6.3.46, 3.6.3.47, 3.6.3.48, 3.6.3.49), no gene assigned.
- ddcacoa c Dodecanoyl-CoA (n-C12:0CoA) + h2o c H2O H2O => h c H+ + ddca c Dodecanoate (n-C12:0) + coa c Coenzyme A in the cytosol. ddcacoa c+h2o c→coa c+ddca c+h c (EC 3.1.2.2), encoded by WP_004088074.
- sl26da c N-Succinyl-LL-2,6-diaminoheptanedioate + h2o c H2O H2O => 26dap LL c LL-2,6-Diaminoheptanedioate + succ c Succinate in the cytosol. h2o c+sl26da c→26dap LL c+succ c (EC 3.5.1.18), encoded by WP_011097497.
- 26dap LL c LL-2,6-Diaminoheptanedioate <=> 26dap M c Meso-2,6-Diaminoheptanedioate in the cytosol. 26dap LL c⇌26dap M c (EC 5.1.1.7), encoded by WP_012382526.
- 26dap M c Meso-2,6-Diaminoheptanedioate + atp c ATP C10H12N5O13P3 + uamag c UDP-N-acetylmuramoyl-L-alanyl-D-glutamate => pi c Phosphate + adp c ADP C10H12N5O10P2 + h c H+ + ugmd c UDP-N-acetylmuramoyl-L-alanyl-D-gamma-glutamyl-meso-2,6-diaminopimelate in the cytosol. 26dap M c+atp c+uamag c→adp c+h c+pi c+ugmd c (EC 6.3.2.13), encoded by WP_011098288.
- LalaDgluMdapDala p L-alanine-D-glutamate-meso-2,6-diaminoheptanedioate-D-alanine + h2o p H2O H2O => ala D p D-Alanine + LalaDgluMdap p L-alanine-D-glutamate-meso-2,6-diaminoheptanedioate in the periplasm. LalaDgluMdapDala p+h2o p→LalaDgluMdap p+ala D p, no gene assigned.
- trnaval c TRNA(Val) + val L c L-Valine + atp c ATP C10H12N5O13P3 => amp c AMP C10H12N5O7P + valtrna c L-Valyl-tRNA(Val) + ppi c Diphosphate in the cytosol. atp c+trnaval c+val L c→amp c+ppi c+valtrna c (EC 6.1.1.9), encoded by WP_004087603.
- 1agpe182 c 1-18:2(9Z,12Z)-2-lysophosphatidylethanolamine + h2o c H2O H2O => lnlc c Linoleic acid (all cis C18:2) n-6 + h c H+ + g3pe c Sn-Glycero-3-phosphoethanolamine in the cytosol. h2o c+1agpe182 c→g3pe c+h c+lnlc c, encoded by WP_004087316.
- trnaval h TRNA(Val) + atp h ATP C10H12N5O13P3 + val L h L-Valine => amp h AMP C10H12N5O7P + ppi h Diphosphate + valtrna h L-Valyl-tRNA(Val) in the chloroplast. atp h+trnaval h+val L h→amp h+ppi h+valtrna h (EC 6.1.1.9), encoded by WP_004087603.
- h2o m H2O H2O + btnCCP m Holo-[carboxylase] => biocyt m Biocyt c + apoC m Apocarboxlase (no lys residue) in the mitochondria. h2o m+btnCCP m→apoC m+biocyt m, no gene assigned.
- lys L m L-Lysine + apoC m Apocarboxlase (no lys residue) => h2o m H2O H2O + h m H+ + accp m Apo-carboxylase in the mitochondria. lys L m+apoC m→h2o m+h m+accp m, no gene assigned.
- biocyt m Biocyt c + h2o m H2O H2O => btn m Biotin + lys L m L-Lysine in the mitochondria. h2o m+biocyt m→lys L m+btn m (EC 3.5.1.12), no gene assigned.
- lys L m L-Lysine + trnalys m TRNA(Lys) + atp m ATP C10H12N5O13P3 => amp m AMP C10H12N5O7P + lystrna m L-Lysine-tRNA (Lys) + ppi m Diphosphate in the mitochondria. atp m+lys L m+trnalys m→amp m+lystrna m+ppi m (EC 6.1.1.6), encoded by WP_004090013.
- glcur1p p D-Glucuronate 1-phosphate + h2o p H2O H2O => glcur p D-Glucuronate + pi p Phosphate in the periplasm. glcur1p p+h2o p→glcur p+pi p, no gene assigned.
- murein5p5p5p p Three linked disacharide pentapeptide murein units (uncrosslinked, middle of chain) => 2 ala D p D-Alanine + murein5px4px4p p Three disacharide linked murein units (pentapeptide crosslinked tetrapeptide (A2pm->D-ala) tetrapeptide corsslinked tetrapeptide (A2pm->D-ala)) (middle of chain) in the periplasm. murein5p5p5p p→2.0ala D p+murein5px4px4p p, encoded by WP_004090588 or WP_011098289 or WP_004088225 or WP_012382725.
- murein5px4px4p p Three disacharide linked murein units (pentapeptide crosslinked tetrapeptide (A2pm->D-ala) tetrapeptide corsslinked tetrapeptide (A2pm->D-ala)) (middle of chain) + h2o p H2O H2O => ala D p D-Alanine + murein4px4px4p p Three disacharide linked murein units (tetrapeptide crosslinked tetrapeptide (A2pm->D-ala) & tetrapeptide corsslinked tetrapeptide (A2pm->D-ala)) (middle of chain) in the periplasm. h2o p+murein5px4px4p p→ala D p+murein4px4px4p p (EC 3.4.16.4), encoded by WP_042466467.
- pmtcoa m Palmitoyl-CoA (n-C16:0CoA) + glyc3p m Glycerol 3-phosphate => 1hdecg3p m 1-hexadecanoyl-sn-glycerol 3-phosphate + coa m Coenzyme A in the mitochondria. glyc3p m+pmtcoa m→coa m+1hdecg3p m, no gene assigned.
- xylu D c D-Xylulose + atp c ATP C10H12N5O13P3 => adp c ADP C10H12N5O10P2 + h c H+ + xu5p D c D-Xylulose 5-phosphate in the cytosol. atp c+xylu D c→adp c+h c+xu5p D c (EC 2.7.1.17), encoded by WP_004088276.
- h2o p H2O H2O + acgam1p p N-Acetyl-D-glucosamine 1-phosphate => acgam p N-Acetyl-D-glucosamine + pi p Phosphate in the periplasm. acgam1p p+h2o p→acgam p+pi p (EC 3.1.3.10), no gene assigned.
- h2o p H2O H2O + acgal1p p N-Acetyl-D-galactosamine 1-phosphate => acgal p N-Acetyl-D-galactosamine + pi p Phosphate in the periplasm. acgal1p p+h2o p→acgal p+pi p (EC 3.1.3.10), no gene assigned.
- g1p c D-Glucose 1-phosphate <=> g6p c D-Glucose 6-phosphate in the cytosol. g1p c⇌g6p c (EC 5.4.2.8, 5.4.2.5, 5.4.2.2), encoded by WP_004089079 or WP_004572931 or WP_011097657 or WP_011097510.
- cgly c Cys Gly C5H10N2O3S + h2o c H2O H2O => gly c Glycine + cys L c L-Cysteine in the cytosol. cgly c+h2o c→cys L c+gly c (EC 3.4.13.18, 3.4.11.2, 3.4.11.1, 3.4.11.23), encoded by WP_004087599.
- man c D-Mannose + atp c ATP C10H12N5O13P3 => adp c ADP C10H12N5O10P2 + h c H+ + man6p c D-Mannose 6-phosphate in the cytosol. atp c+man c→adp c+h c+man6p c (EC 2.7.1.1, 2.7.1.7), no gene assigned.
- adphep LD c ADP-L-glycero-D-manno-heptose + hlipa c Heptosyl-kdo2-lipidA => adp c ADP C10H12N5O10P2 + h c H+ + hhlipa c Heptosyl-heptosyl-kdo2-lipidA in the cytosol. adphep LD c+hlipa c→adp c+h c+hhlipa c, encoded by WP_004088625.
- bvite h Beta-Tocopherol + amet h S-Adenosyl-L-methionine => h h H+ + ahcys h S-Adenosyl-L-homocysteine + avite1 h Alpha-Tocopherol in the chloroplast. amet h+bvite h→ahcys h+avite1 h+h h, no gene assigned.
- 2mcacn c Cis-2-Methylaconitate + h2o c H2O H2O => micit c Methylisocitrate in the cytosol. 2mcacn c+h2o c→micit c (EC 4.2.1.99), encoded by WP_011097556.
- h2s m Hydrogen sulfide + acser m O-Acetyl-L-serine => ac m Acetate + cys L m L-Cysteine in the mitochondria. acser m+h2s m→ac m+cys L m, encoded by WP_004088146.
- acser m O-Acetyl-L-serine + seln m Selenide <=> selcys m Selenocysteine + ac m Acetate in the mitochondria. acser m+seln m⇌ac m+selcys m, encoded by WP_004088146.
- cys L m L-Cysteine + dtbt m Dethiobiotin + amet m S-Adenosyl-L-methionine => btn m Biotin + met L m L-Methionine + ala L m L-Alanine + h m H+ + dad 5 m 5'-Deoxyadenosine in the mitochondria. amet m+cys L m+dtbt m→ala L m+h m+met L m+btn m+dad 5 m, no gene assigned.
- 2 fdxrd m Reduced ferredoxin + 2 cys L m L-Cysteine + 2 amet m S-Adenosyl-L-methionine + ocACP m Octanoyl-ACP (n-C8:0ACP) => 2 fdxox m Oxidized ferredoxin + 2 met L m L-Methionine + lipACP m Lipoyl-[acp] + 2 ala L m L-Alanine + 2 dad 5 m 5'-Deoxyadenosine in the mitochondria. 2.0amet m+ocACP m+2.0cys L m+2.0fdxrd m→2.0ala L m+2.0met L m+2.0fdxox m+lipACP m+2.0dad 5 m, no gene assigned.
- btnCCP c Holo-[carboxylase] + h2o c H2O H2O => apoC c Apocarboxlase (no lys residue) + biocyt c Biocyt c in the cytosol. h2o c+btnCCP c→apoC c+biocyt c, no gene assigned.
- apoC c Apocarboxlase (no lys residue) + lys L c L-Lysine => accp c Apo-carboxylase + h c H+ + h2o c H2O H2O in the cytosol. lys L c+apoC c→h c+h2o c+accp c, no gene assigned.
- biocyt c Biocyt c + h2o c H2O H2O => btn c Biotin + lys L c L-Lysine in the cytosol. h2o c+biocyt c→btn c+lys L c (EC 3.5.1.12), no gene assigned.
- trnalys c TRNA(Lys) + lys L c L-Lysine + atp c ATP C10H12N5O13P3 => amp c AMP C10H12N5O7P + ppi c Diphosphate + lystrna c L-Lysine-tRNA (Lys) in the cytosol. atp c+lys L c+trnalys c→amp c+lystrna c+ppi c (EC 6.1.1.6), encoded by WP_004090013.
- amp c AMP C10H12N5O7P + atp c ATP C10H12N5O13P3 <=> 2 adp c ADP C10H12N5O10P2 in the cytosol. amp c+atp c⇌2.0adp c (EC 2.7.4.3), encoded by WP_004087997.
- 3c2hmp c 3-Carboxy-2-hydroxy-4-methylpentanoate <=> 2ippm c 2-Isopropylmaleate + h2o c H2O H2O in the cytosol. 3c2hmp c⇌2ippm c+h2o c (EC 4.2.1.33), no gene assigned.
- h2o c H2O H2O + hibcoa c S 3 Hydroxyisobutyryl CoA C25H38N7O18P3S => 2 h c H+ + 3hmp c 3-Hydroxy-2-methylpropanoate + coa c Coenzyme A in the cytosol. h2o c+hibcoa c→coa c+2.0h c+3hmp c (EC 3.1.2.4), no gene assigned.
- h2o m H2O H2O + acon C m Cis-Aconitate <=> icit m Isocitrate in the mitochondria. h2o m+acon C m⇌icit m, encoded by WP_011097556.
- 5d4dglcr c 5 Dehydro 4 deoxy D glucarate C6H6O7 => 2h3opp c 2 Hydroxy 3 oxopropanoate C3H3O4 + pyr c Pyruvate in the cytosol. 5d4dglcr c→pyr c+2h3opp c (EC 4.1.2.20), no gene assigned.
- murein5p5p p Two linked disacharide pentapeptide murein units (uncrosslinked, middle of chain) => alaala p D-Alanyl-D-alanine + murein5px3p p Two disacharide linked murein units, pentapeptide corsslinked tripeptide (A2pm->A2pm) (middle of chain) in the periplasm. murein5p5p p→alaala p+murein5px3p p, encoded by WP_012382725 or WP_004088225.
- murein5px3p p Two disacharide linked murein units, pentapeptide corsslinked tripeptide (A2pm->A2pm) (middle of chain) + h2o p H2O H2O => murein5p3p p Two linked disacharide pentapeptide and tripeptide murein units (uncrosslinked, middle of chain) in the periplasm. h2o p+murein5px3p p→murein5p3p p, no gene assigned.
- murein5p3p p Two linked disacharide pentapeptide and tripeptide murein units (uncrosslinked, middle of chain) + h2o p H2O H2O => ala D p D-Alanine + murein4p3p p Two linked disacharide tetrapeptide and tripeptide murein units (uncrosslinked, middle of chain) in the periplasm. h2o p+murein5p3p p→ala D p+murein4p3p p (EC 3.4.16.4), encoded by WP_042466467.
- murein5px3p p Two disacharide linked murein units, pentapeptide corsslinked tripeptide (A2pm->A2pm) (middle of chain) + h2o p H2O H2O => alaala p D-Alanyl-D-alanine + murein3px3p p Two disacharide linked murein units, tripeptide crosslinked tripeptide (A2pm->A2pm) (middle of chain) in the periplasm. h2o p+murein5px3p p→alaala p+murein3px3p p (EC 3.4.17.13), no gene assigned.
- murein3px3p p Two disacharide linked murein units, tripeptide crosslinked tripeptide (A2pm->A2pm) (middle of chain) + h2o p H2O H2O => murein3p3p p Two linked disacharide tripeptide murein units (uncrosslinked, middle of chain) in the periplasm. h2o p+murein3px3p p→murein3p3p p, no gene assigned.
- 6pgc m 6-Phospho-D-gluconate <=> h2o m H2O H2O + 2ddg6p m 2-Dehydro-3-deoxy-D-gluconate 6-phosphate in the mitochondria. 6pgc m⇌h2o m+2ddg6p m, encoded by WP_004087662.
- 1agpc160 c 1-16:0-2-lysophosphatidylcholine + h2o c H2O H2O => h c H+ + hdca c Hexadecanoate (n-C16:0) + g3pc c Sn-Glycero-3-phosphocholine in the cytosol. h2o c+1agpc160 c→g3pc c+h c+hdca c, encoded by WP_004087316.
- murein5p5p p Two linked disacharide pentapeptide murein units (uncrosslinked, middle of chain) + h2o p H2O H2O => murein5p3p p Two linked disacharide pentapeptide and tripeptide murein units (uncrosslinked, middle of chain) + alaala p D-Alanyl-D-alanine in the periplasm. h2o p+murein5p5p p→alaala p+murein5p3p p (EC 3.4.17.13), no gene assigned.
- cyst L m L-Cystathionine + h2o m H2O H2O => pyr m Pyruvate + nh4 m Ammonium + hcys L m L-Homocysteine in the mitochondria. h2o m+cyst L m→nh4 m+pyr m+hcys L m, encoded by WP_004088196.
- 26dap LL h LL-2,6-Diaminoheptanedioate <=> 26dap M h Meso-2,6-Diaminoheptanedioate in the chloroplast. 26dap LL h⇌26dap M h, encoded by WP_012382526.
- tdecoa c Tetradecenoyl-CoA (n-C14:1CoA) + h2o c H2O H2O => h c H+ + ttdcea c Tetradecenoate (n-C14:1) + coa c Coenzyme A in the cytosol. h2o c+tdecoa c→coa c+h c+ttdcea c, encoded by WP_004088074.
- neoxan h Neoxanthin <=> vioxan h Violaxanthin in the chloroplast. neoxan h⇌vioxan h, no gene assigned.
- 1agpc205 c 1-20:5(5Z,8Z,11Z,14Z,17Z)-2-lysophosphatidylcholine + h2o c H2O H2O => h c H+ + tmndnc c Timnodonic acid C20:5, n-3 + g3pc c Sn-Glycero-3-phosphocholine in the cytosol. h2o c+1agpc205 c→g3pc c+h c+tmndnc c, encoded by WP_004087316.
- 1agpc161 c 1-16:1(9Z)-2-lysophosphatidylcholine + h2o c H2O H2O => h c H+ + hdcea c Hexadecenoate (n-C16:1) + g3pc c Sn-Glycero-3-phosphocholine in the cytosol. h2o c+1agpc161 c→g3pc c+h c+hdcea c, encoded by WP_004087316.
- lgt S c (R)-S-Lactoylglutathione + h2o c H2O H2O => h c H+ + lac D c D-Lactate + gthrd c Reduced glutathione in the cytosol. h2o c+lgt S c→gthrd c+h c+lac D c (EC 3.1.2.6), encoded by WP_011098005.
- fru c D-Fructose + atp c ATP C10H12N5O13P3 => adp c ADP C10H12N5O10P2 + h c H+ + f6p c D-Fructose 6-phosphate in the cytosol. atp c+fru c→adp c+f6p c+h c (EC 2.7.1.1, 2.7.1.4), encoded by WP_011097978.
- fe3dhbzs c Ferric 2,3-dihydroxybenzoylserine => fe3 c Iron (Fe3+) + 23dhbzs c 2,3-dihydroxybenzoylserine in the cytosol. fe3dhbzs c→23dhbzs c+fe3 c, no gene assigned.
- 23dhbzs c 2,3-dihydroxybenzoylserine + h2o c H2O H2O => 23dhb c 2,3-Dihydroxybenzoate + ser L c L-Serine in the cytosol. 23dhbzs c+h2o c→23dhb c+ser L c, no gene assigned.
- ser L c L-Serine + trnasecys c TRNA(SeCys) + atp c ATP C10H12N5O13P3 => amp c AMP C10H12N5O7P + ppi c Diphosphate + sertrna sec c L-Seryl-tRNA(Sec) in the cytosol. atp c+ser L c+trnasecys c→amp c+ppi c+sertrna sec c (EC 6.1.1.11), encoded by WP_004088264.
- trnaser c TRNA(Ser) + ser L c L-Serine + atp c ATP C10H12N5O13P3 => amp c AMP C10H12N5O7P + sertrna c L-Seryl-tRNA(Ser) + ppi c Diphosphate in the cytosol. atp c+ser L c+trnaser c→amp c+ppi c+sertrna c (EC 6.1.1.11), encoded by WP_004088264.
- tartr D c D-tartrate => oaa c Oxaloacetate + h2o c H2O H2O in the cytosol. tartr D c→h2o c+oaa c (EC 4.2.1.81), encoded by WP_011097863.
- gp4g c P1,P4-Bis(5'-guanosyl) tetraphosphate + h2o c H2O H2O => 2 gdp c GDP C10H12N5O11P2 + 2 h c H+ in the cytosol. gp4g c+h2o c→2.0gdp c+2.0h c, encoded by WP_011098001.
- 23dhmp h (R)-2,3-Dihydroxy-3-methylpentanoate => 3mop h (S)-3-Methyl-2-oxopentanoate + h2o h H2O H2O in the chloroplast. 23dhmp h→3mop h+h2o h (EC 4.2.1.9), encoded by WP_004087662.
- 2np6mobq m 2-nonaprenyl-6-methoxy-1,4-benzoquinone + amet m S-Adenosyl-L-methionine => ahcys m S-Adenosyl-L-homocysteine + h m H+ + me2np6mobq m 2-nonaprenyl-3-methyl-6-methoxy-1,4-benzoquinone in the mitochondria. amet m+2np6mobq m→ahcys m+h m+me2np6mobq m, no gene assigned.
- h2o e H2O H2O + gthrd e Reduced glutathione <=> glu L e L-Glutamate + cgly e Cys Gly C5H10N2O3S in the extracellular space. gthrd e+h2o e⇌cgly e+glu L e (EC 3.4.19.13), encoded by WP_004087907.
- hxcoa c Hexanoyl-CoA (n-C6:0CoA) + h2o c H2O H2O => hxa c Hexanoate (n-C6:0) + h c H+ + coa c Coenzyme A in the cytosol. h2o c+hxcoa c→coa c+h c+hxa c, encoded by WP_004088074.
- xtp c XTP + h2o c H2O H2O => h c H+ + ppi c Diphosphate + xmp c Xanthosine 5'-phosphate in the cytosol. h2o c+xtp c→h c+ppi c+xmp c (EC 3.6.1.66), encoded by WP_011097758.
- trnatyr c TRNA(Tyr) + tyr L c L-Tyrosine + atp c ATP C10H12N5O13P3 => amp c AMP C10H12N5O7P + tyrtrna c L-Tyrosyl-tRNA(Tyr) + ppi c Diphosphate in the cytosol. atp c+trnatyr c+tyr L c→amp c+ppi c+tyrtrna c (EC 6.1.1.1), encoded by WP_004087787.
- Lcyst c L-Cysteate => co2 c CO2 CO2 + taur c Taurine C2H7NO3S in the cytosol. Lcyst c→co2 c+taur c (EC 4.1.1.15, 4.1.1.29), no gene assigned.
- udcpdp p Undecaprenyl diphosphate + h2o p H2O H2O => h p H+ + udcpp p Undecaprenyl phosphate + pi p Phosphate in the periplasm. h2o p+udcpdp p→h p+pi p+udcpp p, encoded by WP_004572826.
- h p H+ + arg L p L-Arginine => agm p Agmatine + co2 p CO2 CO2 in the periplasm. arg L p+h p→agm p+co2 p (EC 4.1.1.19), encoded by WP_004087585.